# Metabolic pathways - Streptomyces xanthophaeus (part 6 of 9)
KEGG pathway sxt01100
Organism: Streptomyces xanthophaeus (Prokaryotes > Bacteria > Actinomycetota > Streptomyces)
Genes are placed on KEGG's reference pathway by orthology. The organism may not use every step.

Further reactions
- D-Glucose 1-phosphate <=> UDP-glucose. UTP + D-Glucose 1-phosphate <=> Diphosphate + UDP-glucose (R00289, EC 2.7.7.9). Catalysed by UTP--glucose-1-phosphate uridylyltransferase: gtaB (KPP03845_103276).
- L-Gulonate <=> L-Gulono-1,4-lactone. L-Gulono-1,4-lactone + H2O <=> L-Gulonate (R02933, EC 3.1.1.17). Catalysed by gluconolactonase: gnl (KPP03845_103983).
- 5,10-Methylenetetrahydrofolate <=> 5-Methyltetrahydrofolate. 5-Methyltetrahydrofolate + NAD+ <=> 5,10-Methylenetetrahydrofolate + NADH + H+ (R07168, EC 1.5.1.54). Catalysed by methylenetetrahydrofolate reductase (NADH): metF (KPP03845_102348), metF (KPP03845_300058).
- 2-Oxo-3-hydroxy-4-phosphobutanoate <=> O-Phospho-4-hydroxy-L-threonine. O-Phospho-4-hydroxy-L-threonine + 2-Oxoglutarate <=> 2-Oxo-3-hydroxy-4-phosphobutanoate + L-Glutamate (R05085, EC 2.6.1.52). Catalysed by phosphoserine aminotransferase: serC.
- Pyridoxine phosphate <=> Pyridoxal phosphate. Pyridoxine phosphate + Oxygen <=> Hydrogen peroxide + Pyridoxal phosphate (R00278, EC 1.4.3.5). Catalysed by pyridoxamine 5'-phosphate oxidase: pdxH_1 (KPP03845_103408), pdxH_2 (KPP03845_104303).
- L-4-Hydroxyphenylglycine + L-Arginine + L-Serine <=> Nocardicin G. 5 ATP + 3 L-4-Hydroxyphenylglycine + L-Arginine + L-Serine + H2O <=> 5 AMP + 5 Diphosphate + Nocardicin G + L-4-Hydroxyphenylglycyl-L-arginine (R10880). Catalysed by MbtH protein: mbtH_1 (KPP03845_103636), mbtH_2 (KPP03845_105816).
- O-Phospho-L-serine <=> N-[(2S)-2-Amino-2-carboxyethyl]-L-glutamate. O-Phospho-L-serine + L-Glutamate <=> N-[(2S)-2-Amino-2-carboxyethyl]-L-glutamate + Orthophosphate (R11705, EC 2.5.1.140). Catalysed by N-(2-amino-2-carboxyethyl)-L-glutamate synthase: sbnA_2 (KPP03845_102819).
- Thiamin monophosphate <=> Thiamine. Thiamin monophosphate + H2O <=> Thiamine + Orthophosphate (R02135, EC 3.1.3.100). Catalysed by ribosome biogenesis GTPase / thiamine phosphate phosphatase: rsgA_1 (KPP03845_104984), rsgA_2 (KPP03845_105772).
- 2-trans,6-trans-Farnesal <=> Farnesoic acid. 2-trans,6-trans-Farnesal + NAD+ + H2O <=> Farnesoic acid + NADH + H+ (R08146, EC 1.2.1.3). Catalysed by aldehyde dehydrogenase (NAD+): puuC, ald_1, geoB, yfmT, aldA.
- Maleic acid <=> Fumarate (R01087, EC 5.2.1.1). Catalysed by maleate isomerase: maiA (KPP03845_106491).
- L-Threonine <=> 2-Oxobutanoate. L-Threonine <=> 2-Oxobutanoate + Ammonia (R00996, EC 4.3.1.19). Catalysed by threonine dehydratase: tdcB_1 (KPP03845_104720), tdcB_2 (KPP03845_106236).
- (Gal)1 (GlcNAc)2 (S)1 <=> (Gal)1 (GlcNAc)1 (S)1. G13074 + H2O <=> G01391 + N-Acetyl-D-glucosamine (R07809, EC 3.2.1.52). Catalysed by hexosaminidase: exoI_1 (KPP03845_100155), KPP03845_102937, exoI_2 (KPP03845_103072), exoI_3 (KPP03845_106668).
- (Gal)1 (GlcNAc)2 (S)2 <=> (Gal)1 (GlcNAc)1 (S)1. G13073 + H2O <=> G01391 + N-Acetyl-D-glucosamine 6-sulfate (R07810, EC 3.2.1.52). Catalysed by hexosaminidase: exoI_1, KPP03845_102937, exoI_2, exoI_3.
- L-Cystathionine <=> L-Cysteine. L-Cystathionine + H2O <=> L-Cysteine + Ammonia + 2-Oxobutanoate (R01001, EC 4.4.1.1). Catalysed by cystathionine gamma-lyase: metB_1 (KPP03845_103904).
- N-Acetyl-D-mannosamine 6-phosphate <=> N-Acetylneuraminate 9-phosphate. N-Acetylneuraminate 9-phosphate + Orthophosphate <=> N-Acetyl-D-mannosamine 6-phosphate + Phosphoenolpyruvate + H2O (R04435, EC 2.5.1.56). Catalysed by N-acetylneuraminate synthase: legI (KPP03845_104650).
- Very-long-chain acyl-CoA <=> Very-long-chain alpha-carboxyacyl-CoA. ATP + Very-long-chain acyl-CoA + HCO3- <=> ADP + Orthophosphate + Very-long-chain alpha-carboxyacyl-CoA (R13256, EC 6.4.1.-). Catalysed by acetyl-CoA/propionyl-CoA/long-chain acyl-CoA carboxylase, biotin carboxylase, biotin carboxyl carrier protein: accC; propionyl-CoA/long-chain acyl-CoA carboxylase carboxyl transferase subunit: accD5; acyl-CoA carboxylase epsilon subunit: KPP03845_104697.
- (2R)-O-Phospho-3-sulfolactate <=> (2R)-3-Sulfolactate. (2R)-O-Phospho-3-sulfolactate + H2O <=> (2R)-3-Sulfolactate + Orthophosphate (R05789, EC 3.1.3.71). Catalysed by 2-phosphosulfolactate phosphatase: comB (KPP03845_107284).
- (2R)-3-Sulfolactate <=> 3-Sulfopyruvate. (2R)-3-Sulfolactate + NAD+ <=> 3-Sulfopyruvate + NADH + H+ (R07136, EC 1.1.1.37). Catalysed by malate dehydrogenase: mdh.
- L-Arginine <=> L-Ornithine + Urea. L-Arginine + H2O <=> L-Ornithine + Urea (R00551, EC 3.5.3.1). Catalysed by arginase: rocF (KPP03845_105990), arg (KPP03845_106990).
- 3-Oxopropanoate <=> Acetyl-CoA. 3-Oxopropanoate + CoA + NAD+ <=> Acetyl-CoA + CO2 + NADH + H+ (R00705, EC 1.2.1.18, 1.2.1.27). Catalysed by malonate-semialdehyde dehydrogenase (acetylating) / methylmalonate-semialdehyde dehydrogenase: bauC_1 (KPP03845_102897), bauC_2 (KPP03845_106588).
- 3-Oxopropanoate <=> Acetyl-CoA. 3-Oxopropanoate + CoA + NADP+ <=> Acetyl-CoA + CO2 + NADPH + H+ (R00706, EC 1.2.1.18). Catalysed by malonate-semialdehyde dehydrogenase (acetylating) / methylmalonate-semialdehyde dehydrogenase: bauC_1, bauC_2.
- L-Ribulose 5-phosphate <=> D-Xylulose 5-phosphate (R05850, EC 5.1.3.4). Catalysed by L-ribulose-5-phosphate 4-epimerase: otnC (KPP03845_200182).
- (GalNAc)2 (GlcA)1 (S)1 <=> DWA-2. G13043 + H2O <=> DWA-2 + N-Acetylgalactosamine (R07824, EC 3.2.1.35). Catalysed by hyaluronoglucosaminidase: nagJ (KPP03845_102844).
- Acetoacetate <=> (R)-3-Hydroxybutanoate. (R)-3-Hydroxybutanoate + NAD+ <=> Acetoacetate + NADH + H+ (R01361, EC 1.1.1.30). Catalysed by 3-hydroxybutyrate dehydrogenase: bdhA (KPP03845_100371).
- L-Serine <=> Pyruvate. L-Serine <=> Pyruvate + Ammonia (R00220, EC 4.3.1.17, 4.3.1.19). Catalysed by L-serine dehydratase: sdaA (KPP03845_105201); threonine dehydratase: tdcB_1, tdcB_2.
- 3-Aminopropanal <=> beta-Alanine. 3-Aminopropanal + NAD+ + H2O <=> beta-Alanine + NADH + H+ (R00904, EC 1.2.1.3). Catalysed by aldehyde dehydrogenase (NAD+): puuC, ald_1, geoB, yfmT, aldA.
- L-Aspartate <=> (2S)-2-Nitrobutanedioate. L-Aspartate + 3 NADPH + 3 H+ + 3 Oxygen <=> (2S)-2-Nitrobutanedioate + 3 NADP+ + 4 H2O (R12907, EC 1.14.13.248). Catalysed by L-aspartate N-monooxygenase (nitrosuccinate-forming): KPP03845_106227, KPP03845_300046.
- (2S)-2-Nitrobutanedioate <=> Nitrite. (2S)-2-Nitrobutanedioate <=> Fumarate + Nitrite (R12947, EC 4.3.99.5). Catalysed by nitrosuccinate lyase: pcaB (KPP03845_106228), pcaB (KPP03845_300045).
- 8-Amino-7-(carboxyamino)nonanoate <=> Dethiobiotin. 8-Amino-7-(carboxyamino)nonanoate + ATP <=> Dethiobiotin + ADP + Orthophosphate (R12934, EC 6.3.3.3). Catalysed by dethiobiotin synthetase: bioD.
- UDP-N-acetyl-alpha-D-glucosamine <=> UDP-N-acetyl-2-amino-2-deoxy-D-glucuronate. UDP-N-acetyl-alpha-D-glucosamine + 2 NAD+ + H2O <=> UDP-N-acetyl-2-amino-2-deoxy-D-glucuronate + 2 NADH + 2 H+ (R00421, EC 1.1.1.136). Catalysed by UDP-N-acetyl-D-glucosamine dehydrogenase: wbpA (KPP03845_104570).
- Decaprenol phosphate + UDP-N-acetyl-D-glucosamine <=> GlcNAc-pyrophosphoryldecaprenol. UDP-N-acetyl-D-glucosamine + Decaprenol phosphate <=> UMP + GlcNAc-pyrophosphoryldecaprenol (R12075, EC 2.7.8.35). Catalysed by UDP-GlcNAc:undecaprenyl-phosphate/decaprenyl-phosphate GlcNAc-1-phosphate transferase: wecA (KPP03845_105102).
- 1D-myo-Inositol 3-phosphate <=> myo-Inositol. 1D-myo-Inositol 3-phosphate + H2O <=> myo-Inositol + Orthophosphate (R01187, EC 3.1.3.25). Catalysed by myo-inositol-1(or 4)-monophosphatase: suhB_1 (KPP03845_105585).
- L-Arginine <=> Agmatine. L-Arginine <=> Agmatine + CO2 (R00566, EC 4.1.1.19). Catalysed by arginine decarboxylase: adiA (KPP03845_100157); arginine decarboxylase: speA (KPP03845_101339).
- L-Tyrosine <=> 3,4-Dihydroxy-L-phenylalanine. L-Tyrosine + Oxygen <=> 3,4-Dihydroxy-L-phenylalanine + H2O (R00731, EC 1.14.18.1). Catalysed by tyrosinase: melC2_1 (KPP03845_106703), melC2_2 (KPP03845_106718).
- 1-Acyl-sn-glycerol 3-phosphate <=> Phosphatidate. Phosphatidate + CoA <=> 1-Acyl-sn-glycerol 3-phosphate + Acyl-CoA (R02241, EC 2.3.1.51). Catalysed by 1-acyl-sn-glycerol-3-phosphate acyltransferase: plsC_2 (KPP03845_101455), plsC_3 (KPP03845_101809), plsC_4 (KPP03845_101992), plsC_5 (KPP03845_102370).
- 1,2-Diacyl-sn-glycerol <=> Triacylglycerol. Triacylglycerol + CoA <=> 1,2-Diacyl-sn-glycerol + Acyl-CoA (R02251, EC 2.3.1.20). Catalysed by wax synthase / diacylglycerol O-acyltransferase: tgs1 (KPP03845_101235).
- 2-Hydroxy-5-methyl-1-naphthoate <=> 2,7-Dihydroxy-5-methyl-1-naphthoate. 2-Hydroxy-5-methyl-1-naphthoate + 2 Reduced ferredoxin + 2 H+ + Oxygen <=> 2,7-Dihydroxy-5-methyl-1-naphthoate + 2 Oxidized ferredoxin + H2O (R10796, EC 1.14.15.31). Catalysed by 2-hydroxy-5-methyl-1-naphthoate 7-hydroxylase: ncsB3_1 (KPP03845_100954), ncsB3_2 (KPP03845_106207), ncsB3_5 (KPP03845_107353).
- cis-4-Hydroxy-D-proline <=> 1-Pyrroline-4-hydroxy-2-carboxylate. cis-4-Hydroxy-D-proline + Acceptor <=> 1-Pyrroline-4-hydroxy-2-carboxylate + Reduced acceptor (R11428, EC 1.5.99.-). Catalysed by D-hydroxyproline dehydrogenase subunit beta: hcnC_2 (KPP03845_105648); D-hydroxyproline dehydrogenase subunit alpha: hcnB (KPP03845_105650).
- 1-Pyrroline-4-hydroxy-2-carboxylate <=> 2,5-Dioxopentanoate. 1-Pyrroline-4-hydroxy-2-carboxylate + H2O <=> 2,5-Dioxopentanoate + Ammonia (R02280, EC 3.5.4.22). Catalysed by 1-pyrroline-4-hydroxy-2-carboxylate deaminase: dapAL (KPP03845_105651).
- 2,5-Dioxopentanoate <=> 2-Oxoglutarate. 2,5-Dioxopentanoate + NADP+ + H2O <=> 2-Oxoglutarate + NADPH + H+ (R00264, EC 1.2.1.3). Catalysed by aldehyde dehydrogenase (NAD+): puuC, ald_1, geoB, yfmT, aldA.
- Cyclooctat-9-ene-5,7-diol <=> Cyclooctatin. Cyclooctat-9-ene-5,7-diol + Reduced acceptor + Oxygen <=> Cyclooctatin + Acceptor + H2O (R12178, EC 1.14.99.62). Catalysed by cyclooctatin synthase: ptlI (KPP03845_200298).
- 1,6-Anhydro-N-acetyl-beta-muramate <=> N-Acetylmuramic acid 6-phosphate. ATP + 1,6-Anhydro-N-acetyl-beta-muramate + H2O <=> ADP + N-Acetylmuramic acid 6-phosphate (R12755, EC 2.7.1.170). Catalysed by anhydro-N-acetylmuramic acid kinase: anmK (KPP03845_100858).
- Prephenate <=> 3-(4-Hydroxyphenyl)pyruvate. Prephenate + NAD+ <=> 3-(4-Hydroxyphenyl)pyruvate + CO2 + NADH + H+ (R01728, EC 1.3.1.12). Catalysed by prephenate dehydrogenase: tyrC (KPP03845_101994).
- Benzaldehyde <=> Benzoate. Benzaldehyde + NAD+ + H2O <=> Benzoate + NADH + H+ (R01419, EC 1.2.1.28). Catalysed by benzaldehyde dehydrogenase (NAD): xylC.
- Pectin <=> Pectate. Pectin + n H2O <=> n Methanol + Pectate (R02362, EC 3.1.1.11). Catalysed by pectinesterase: pel (KPP03845_101329).
- Fe-coproporphyrin III <=> Heme. Fe-coproporphyrin III + 2 S-Adenosyl-L-methionine <=> Heme + 2 CO2 + 2 5'-Deoxyadenosine + 2 L-Methionine (R12002, EC 1.3.98.6). Catalysed by AdoMet-dependent heme synthase: mftC (KPP03845_104944).
- L-Arogenate <=> L-Phenylalanine. L-Arogenate <=> L-Phenylalanine + H2O + CO2 (R00691, EC 4.2.1.51). Catalysed by prephenate dehydratase: pheA.
- N-Acetyl-D-mannosamine <=> N-Acetylneuraminate. N-Acetylneuraminate + Orthophosphate <=> N-Acetyl-D-mannosamine + Phosphoenolpyruvate + H2O (R01804, EC 2.5.1.56). Catalysed by N-acetylneuraminate synthase: legI.
- L-Glutamate 5-semialdehyde <=> L-Glutamate. L-Glutamate 5-semialdehyde + NADP+ + H2O <=> L-Glutamate + NADPH + H+ (R13148, EC 1.2.1.88). Catalysed by 1-pyrroline-5-carboxylate dehydrogenase: putC (KPP03845_105258).
- O-Acetyl-L-serine + Hydrogen sulfide <=> L-Cysteine. O-Acetyl-L-serine + Hydrogen sulfide <=> L-Cysteine + Acetate (R00897, EC 2.5.1.47). Catalysed by cysteine synthase: sbnA_1 (KPP03845_101190), cysK (KPP03845_106533).
- Betaine aldehyde <=> Betaine. Betaine aldehyde + NAD+ + H2O <=> Betaine + NADH + 2 H+ (R02565, EC 1.2.1.8). Catalysed by betaine-aldehyde dehydrogenase: prr_1 (KPP03845_100359), gbsA (KPP03845_101372), prr_2 (KPP03845_105374), prr_3 (KPP03845_105385).
- Betaine aldehyde <=> Betaine. Betaine aldehyde + NADP+ + H2O <=> Betaine + NADPH + 2 H+ (R02566, EC 1.2.1.8). Catalysed by betaine-aldehyde dehydrogenase: prr_1, gbsA, prr_2, prr_3.
- Starch <=> D-Glucose 1-phosphate. Starch + Orthophosphate <=> Amylose + D-Glucose 1-phosphate (R02111, EC 2.4.1.1). Catalysed by glycogen phosphorylase: glgP (KPP03845_105163); 4-alpha-glucanotransferase: malQ (KPP03845_102843).
- Hexadecanoic acid <=> Palmitoyl-CoA. ATP + Hexadecanoic acid + CoA <=> AMP + Palmitoyl-CoA + Diphosphate (R01280, EC 6.2.1.3). Catalysed by long-chain-fatty-acid---CoA ligase: KPP03845_101069, lcfB_2 (KPP03845_101924), KPP03845_102379, KPP03845_102705, KPP03845_104373, KPP03845_104378, KPP03845_106049.
- Ubiquinone + NADH + H+ => Ubiquinol + NAD+. Ubiquinone + NADH + H+ + 4 H+ <=> Ubiquinol + NAD+ + 4 H+ (R11945, EC 7.1.1.2). Catalysed by NADH-quinone oxidoreductase subunit A: nuoA (KPP03845_104401), ndhC (KPP03845_104438); NADH-quinone oxidoreductase subunit B: nuoB_1 (KPP03845_104402), nuoB_2 (KPP03845_104439); NADH-quinone oxidoreductase subunit C: nuoC (KPP03845_104403); NADH-quinone oxidoreductase subunit D: nqo4 (KPP03845_103507), nuoD (KPP03845_104404); NADH-quinone oxidoreductase subunit E: nuoE (KPP03845_104405); NADH-quinone oxidoreductase subunit F: nuoF_1 (KPP03845_104406); NADH-quinone oxidoreductase subunit G: nuoG (KPP03845_104407); NADH-quinone oxidoreductase subunit H: nuoH_1 (KPP03845_104408), nuoH_2 (KPP03845_104441); NADH-quinone oxidoreductase subunit I: nuoI_1 (KPP03845_104409), nuoI_2 (KPP03845_104442); NADH-quinone oxidoreductase subunit J: nuoJ_1 (KPP03845_104410), nuoJ_2 (KPP03845_104443); NADH-quinone oxidoreductase subunit K: KPP03845_104411, KPP03845_104444; NADH-quinone oxidoreductase subunit L: nuoL_1 (KPP03845_104412), nuoL_2 (KPP03845_104445); NADH-quinone oxidoreductase subunit M: nuoM (KPP03845_104413), ndhD1 (KPP03845_104446); NADH-quinone oxidoreductase subunit N: nuoN_1 (KPP03845_104414), nuoN_2 (KPP03845_104447).
- D-Ribose 5-phosphate <=> 5-Phospho-alpha-D-ribose 1-diphosphate. ATP + D-Ribose 5-phosphate <=> AMP + 5-Phospho-alpha-D-ribose 1-diphosphate (R01049, EC 2.7.6.1). Catalysed by ribose-phosphate pyrophosphokinase: prs (KPP03845_103226).
- D-Ribose 5-phosphate + D-Glyceraldehyde 3-phosphate + L-Glutamine <=> Pyridoxal phosphate. D-Ribose 5-phosphate + D-Glyceraldehyde 3-phosphate + L-Glutamine <=> Pyridoxal phosphate + L-Glutamate + 3 H2O + Orthophosphate (R10089, EC 4.3.3.6). Catalysed by pyridoxal 5'-phosphate synthase pdxS subunit: pdxS (KPP03845_101760); pyridoxal 5'-phosphate synthase pdxT subunit: pdxT (KPP03845_101759).
- 2-Oxoadipate <=> Glutaryl-CoA. 2-Oxoadipate + CoA + NAD+ <=> Glutaryl-CoA + CO2 + NADH + H+ (R01933, EC 1.2.1.-). Catalysed by dihydrolipoyl dehydrogenase: pdhD.
- Cadaverine <=> N-Hydroxycadaverine. Cadaverine + FADH2 + Oxygen <=> N-Hydroxycadaverine + FAD + H2O (R13598, EC 1.14.13.-). Catalysed by putrescine/cadaverine/1,3-diaminopropane N-hydroxylase: iucD (KPP03845_102219).
- Malonyl-[acyl-carrier protein] + Hexadecanoyl-[acp] <=> 3-Oxostearoyl-[acp]. Hexadecanoyl-[acp] + Malonyl-[acyl-carrier protein] <=> 3-Oxostearoyl-[acp] + Acyl-carrier protein + CO2 (R07762, EC 2.3.1.179). Catalysed by 3-oxoacyl-[acyl-carrier-protein] synthase II: fabF_2.
- 3-Oxostearoyl-[acp] <=> (3R)-3-Hydroxyoctadecanoyl-[acyl-carrier protein]. 3-Oxostearoyl-[acp] + NADPH + H+ <=> (3R)-3-Hydroxyoctadecanoyl-[acyl-carrier protein] + NADP+ (R07763, EC 1.1.1.100). Catalysed by 3-oxoacyl-[acyl-carrier protein] reductase: fabG_1, bdcA, novJ, fabG1, gdhIV, fabG2_1, fabG_6.
- Retinol <=> Retinal. Retinol + NAD+ <=> Retinal + NADH + H+ (R02124, EC 1.1.1.1). Catalysed by S-(hydroxymethyl)glutathione dehydrogenase / alcohol dehydrogenase: KPP03845_101936, adhD_1 (KPP03845_102527).
- CoA <=> Acyl-carrier protein. CoA + Apo-[acyl-carrier protein] <=> Adenosine 3',5'-bisphosphate + Acyl-carrier protein (R01625, EC 2.7.8.7, 2.7.8.-). Catalysed by holo-[acyl-carrier protein] synthase: acpS (KPP03845_104536); 4'-phosphopantetheinyl transferase: KPP03845_100652, KPP03845_101385, sfp (KPP03845_101542), KPP03845_102891, KPP03845_105809.
- Acyl-carrier protein <=> Pantetheine 4'-phosphate. Acyl-carrier protein + H2O <=> Pantetheine 4'-phosphate + Apo-[acyl-carrier protein] (R01623, EC 3.1.4.14). Catalysed by [acyl-carrier-protein] phosphodiesterase: cpdA_2 (KPP03845_102879).
- Hexadecanoyl-[acp] <=> Hexadecenoyl-[acyl-carrier protein]. Hexadecanoyl-[acp] + 2 Reduced ferredoxin + Oxygen + 2 H+ <=> Hexadecenoyl-[acyl-carrier protein] + 2 Oxidized ferredoxin + 2 H2O (R08161, EC 1.14.19.2). Catalysed by acyl-[acyl-carrier protein] desaturase: desA1 (KPP03845_106094).
- Acetoacetyl-CoA <=> Acetoacetate. ATP + Acetoacetate + CoA <=> AMP + Diphosphate + Acetoacetyl-CoA (R01357, EC 6.2.1.16). Catalysed by acetoacetyl-CoA synthetase: acsA_1 (KPP03845_101590).
- Acetoacetyl-CoA <=> (S)-3-Hydroxybutanoyl-CoA. (S)-3-Hydroxybutanoyl-CoA + NADP+ <=> Acetoacetyl-CoA + NADPH + H+ (R01976, EC 1.1.1.157). Catalysed by 3-hydroxybutyryl-CoA dehydrogenase: fadB2_1, fadB2_2, paaH, KPP03845_105118, hbd, fadB2_3.
- (S)-3-Hydroxybutanoyl-CoA <=> (R)-3-Hydroxybutanoyl-CoA (R03276, EC 5.1.2.3). Catalysed by 3-hydroxyacyl-CoA dehydrogenase / enoyl-CoA hydratase / 3-hydroxybutyryl-CoA epimerase: fadJ_2.
- Butanoyl-CoA <=> Crotonoyl-CoA. Butanoyl-CoA + NADP+ <=> Crotonoyl-CoA + NADPH + H+ (R09738, EC 1.3.1.86). Catalysed by crotonyl-CoA reductase: ccrA2 (KPP03845_105978).
- Crotonoyl-CoA <=> Butanoyl-CoA. Butanoyl-CoA + NAD+ <=> Crotonoyl-CoA + NADH + H+ (R01171, EC 1.3.1.44). Catalysed by enoyl-[acyl-carrier protein] reductase / trans-2-enoyl-CoA reductase (NAD+): fabV.
- 3-Oxopropanoate <=> beta-Alanine. beta-Alanine + 2-Oxoglutarate <=> 3-Oxopropanoate + L-Glutamate (R00908, EC 2.6.1.19, 2.6.1.55). Catalysed by 4-aminobutyrate aminotransferase: argD_3; 4-aminobutyrate aminotransferase / (S)-3-amino-2-methylpropionate transaminase / 5-aminovalerate transaminase: gabT_2; taurine---2-oxoglutarate transaminase: gabT_1 (KPP03845_103664), davT (KPP03845_103752).
- Propanoyl-CoA <=> Propanoyl phosphate. Propanoyl-CoA + Orthophosphate <=> Propanoyl phosphate + CoA (R00921, EC 2.3.1.8). Catalysed by phosphate acetyltransferase: pta.
- Propanoyl-CoA <=> 2-Methylacetoacetyl-CoA. Propanoyl-CoA + Acetyl-CoA <=> CoA + 2-Methylacetoacetyl-CoA (R00927, EC 2.3.1.16). Catalysed by acetyl-CoA acyltransferase: fadA5_1, fadA5_2, pcaF, paaJ_1.
- Propanoyl-CoA <=> Enzyme N6-(S-propyldihydrolipoyl)lysine. Propanoyl-CoA + Enzyme N6-(dihydrolipoyl)lysine <=> CoA + Enzyme N6-(S-propyldihydrolipoyl)lysine (R10998, EC 2.3.1.168). Catalysed by 2-oxoisovalerate dehydrogenase E2 component (dihydrolipoyl transacylase): pdhC, bkdB_2.
- L-Glutamate <=> L-Glutamine. L-Glutamine + H2O <=> L-Glutamate + Ammonia (R00256, EC 3.5.1.2, 6.3.5.5). Catalysed by glutaminase: glsA (KPP03845_104396); carbamoyl-phosphate synthase large subunit: carB; carbamoyl-phosphate synthase small subunit: carA; phosphoribosylformylglycinamidine synthase subunit PurQ / glutaminase: purQ.
- L-Glutamate <=> D-Glutamate (R00260, EC 5.1.1.3). Catalysed by glutamate racemase: yrpC (KPP03845_101181).
- 2-Oxoglutarate <=> L-Glutamate. 2 L-Glutamate + NADP+ <=> L-Glutamine + 2-Oxoglutarate + NADPH + H+ (R00114, EC 1.4.1.13). Catalysed by glutamate synthase (NADPH) large chain: gltB_1; glutamate synthase (NADPH) small chain: gltD_1, gltD_2.
- L-Glutamate <=> (S)-1-Pyrroline-5-carboxylate. (S)-1-Pyrroline-5-carboxylate + NAD+ + 2 H2O <=> L-Glutamate + NADH + H+ (R00707, EC 1.2.1.88). Catalysed by 1-pyrroline-5-carboxylate dehydrogenase: putC.
- 2-Oxoglutarate <=> L-Glutamate. L-Glutamate + NAD+ + H2O <=> 2-Oxoglutarate + Ammonia + NADH + H+ (R00243, EC 1.4.1.2). Catalysed by glutamate dehydrogenase: gdhB (KPP03845_103106).
- Glyoxylate <=> 2-Hydroxy-3-oxopropanoate. 2 Glyoxylate <=> 2-Hydroxy-3-oxopropanoate + CO2 (R00013, EC 4.1.1.47). Catalysed by tartronate-semialdehyde synthase: gcl (KPP03845_105883).
- 2-Hydroxy-3-oxopropanoate <=> 2-Dehydro-3-deoxy-D-glucarate. 2-Hydroxy-3-oxopropanoate + Pyruvate <=> 2-Dehydro-3-deoxy-D-glucarate (R03277, EC 4.1.2.20). Catalysed by 2-dehydro-3-deoxyglucarate aldolase: KPP03845_105856.
- (4R)-4-Hydroxy-2-oxoglutarate <=> L-erythro-4-Hydroxyglutamate. L-erythro-4-Hydroxyglutamate + 2-Oxoglutarate <=> (4R)-4-Hydroxy-2-oxoglutarate + L-Glutamate (R05052, EC 2.6.1.1). Catalysed by aspartate aminotransferase: aspB; aspartate aminotransferase: aspC_1.
- L-erythro-4-Hydroxyglutamate <=> L-1-Pyrroline-3-hydroxy-5-carboxylate. L-1-Pyrroline-3-hydroxy-5-carboxylate + NAD+ + 2 H2O <=> L-erythro-4-Hydroxyglutamate + NADH + H+ (R04444, EC 1.2.1.88). Catalysed by 1-pyrroline-5-carboxylate dehydrogenase: putC.
- L-erythro-4-Hydroxyglutamate <=> L-1-Pyrroline-3-hydroxy-5-carboxylate. L-1-Pyrroline-3-hydroxy-5-carboxylate + NADP+ + 2 H2O <=> L-erythro-4-Hydroxyglutamate + NADPH + H+ (R04445, EC 1.2.1.88). Catalysed by 1-pyrroline-5-carboxylate dehydrogenase: putC.
- L-erythro-4-Hydroxyglutamate <=> L-4-Hydroxyglutamate semialdehyde. L-erythro-4-Hydroxyglutamate + NADH + H+ <=> L-4-Hydroxyglutamate semialdehyde + NAD+ + H2O (R05051, EC 1.2.1.88). Catalysed by 1-pyrroline-5-carboxylate dehydrogenase: putC.
- Glyoxylate <=> Glycolate. Glycolate + Acceptor <=> Glyoxylate + Reduced acceptor (R00476, EC 1.1.99.14). Catalysed by glycolate dehydrogenase FAD-linked subunit: KPP03845_103049, KPP03845_106933.
- Hydroxypyruvate <=> 2-Hydroxy-3-oxopropanoate (R01394, EC 5.3.1.22). Catalysed by hydroxypyruvate isomerase: hyi (KPP03845_105889).
- Glycine <=> L-2-Amino-3-oxobutanoic acid. Acetyl-CoA + Glycine <=> CoA + L-2-Amino-3-oxobutanoic acid (R00371, EC 2.3.1.29). Catalysed by glycine C-acetyltransferase: kbl (KPP03845_101120).
- Glycine <=> L-Threonine. L-Threonine <=> Glycine + Acetaldehyde (R00751, EC 4.1.2.48). Catalysed by threonine aldolase: ltaE_1 (KPP03845_101218).
- L-Threonine <=> L-2-Amino-3-oxobutanoic acid. L-Threonine + NAD+ <=> L-2-Amino-3-oxobutanoic acid + NADH + H+ (R01465, EC 1.1.1.103). Catalysed by threonine 3-dehydrogenase: tdh (KPP03845_101121).
- alpha-Aminopropiononitrile <=> Alanine. alpha-Aminopropiononitrile + 2 H2O <=> Alanine + Ammonia (R03542, EC 3.5.5.1). Catalysed by nitrilase: nitA (KPP03845_106488).
- gamma-Amino-gamma-cyanobutanoate <=> Glutamate. gamma-Amino-gamma-cyanobutanoate + 2 H2O <=> Glutamate + Ammonia (R01887, EC 3.5.5.1). Catalysed by nitrilase: nitA.
- Acetate <=> Acetyl-CoA. ATP + Acetate + CoA <=> ADP + Acetyl-CoA + Orthophosphate (R00229, EC 6.2.1.13). Catalysed by acetate---CoA ligase (ADP-forming): pat_1 (KPP03845_100349), pka (KPP03845_103413).
- Acetate <=> Acetyl adenylate. ATP + Acetate <=> Diphosphate + Acetyl adenylate (R00316, EC 6.2.1.1). Catalysed by acetyl-CoA synthetase: acsA_2, acsA_3.
- Acetyl adenylate <=> Acetyl-CoA. Acetyl adenylate + CoA <=> AMP + Acetyl-CoA (R00236, EC 6.2.1.1). Catalysed by acetyl-CoA synthetase: acsA_2, acsA_3.
- Acetaldehyde <=> Acetate. Acetaldehyde + NAD+ + H2O <=> Acetate + NADH + H+ (R00710, EC 1.2.1.3). Catalysed by aldehyde dehydrogenase (NAD+): puuC, ald_1, geoB, yfmT, aldA.
- Acetaldehyde <=> Acetate. Acetaldehyde + NADP+ + H2O <=> Acetate + NADPH + H+ (R00711, EC 1.2.1.-). Catalysed by aldehyde dehydrogenase: KPP03845_101289.
- Acetyl phosphate <=> Acetate. Acetyl phosphate + H2O <=> Acetate + Orthophosphate (R00317, EC 3.6.1.7). Catalysed by acylphosphatase: acyP (KPP03845_105321).
- Pyruvate <=> Acetyl-CoA. Acetyl-CoA + Formate <=> CoA + Pyruvate (R00212, EC 2.3.1.54). Catalysed by formate C-acetyltransferase: pflB (KPP03845_103293).
- Pyruvate <=> (R)-Lactate. (R)-Lactate + Acceptor <=> Pyruvate + Reduced acceptor (R00297, EC 1.1.99.6). Catalysed by D-lactate dehydrogenase: KPP03845_101264.
- Pyruvate <=> (R)-Lactate. (R)-Lactate + NAD+ <=> Pyruvate + NADH + H+ (R00704, EC 1.1.1.28). Catalysed by D-lactate dehydrogenase: ldhA (KPP03845_102366).
- Pyruvate <=> L-Cysteine. L-Cysteine + H2O <=> Hydrogen sulfide + Pyruvate + Ammonia (R00782, EC 4.4.1.1). Catalysed by cystathionine gamma-lyase: metB_1.
- L-Cystine <=> Thiocysteine. L-Cystine + H2O <=> Pyruvate + Ammonia + Thiocysteine (R02408, EC 4.4.1.1). Catalysed by cystathionine gamma-lyase: metB_1.
- L-Cysteate <=> 3-Sulfopyruvate. L-Cysteate + 2-Oxoglutarate <=> 3-Sulfopyruvate + L-Glutamate (R02433, EC 2.6.1.1). Catalysed by aspartate aminotransferase: aspB; aspartate aminotransferase: aspC_1.
- D-Alanine <=> D-Alanyl-D-alanine. ATP + 2 D-Alanine <=> ADP + Orthophosphate + D-Alanyl-D-alanine (R01150, EC 6.3.2.4). Catalysed by D-alanine-D-alanine ligase: ddl (KPP03845_105303).
- Pyruvate <=> Mercaptopyruvate. Mercaptopyruvate + Thioredoxin <=> Hydrogen sulfide + Pyruvate + Thioredoxin disulfide (R03105, EC 2.8.1.2). Catalysed by thiosulfate/3-mercaptopyruvate sulfurtransferase: KPP03845_104125, sseA (KPP03845_105057), sseB (KPP03845_105579).
- Pyruvate <=> Acetate. Pyruvate + Ubiquinone + H2O <=> Acetate + Ubiquinol + CO2 (R03145, EC 1.2.5.1). Catalysed by pyruvate dehydrogenase (quinone): poxB_1 (KPP03845_105777), poxB_2 (KPP03845_107386).
- 3-Sulfinylpyruvate <=> 3-Sulfino-L-alanine. 3-Sulfino-L-alanine + 2-Oxoglutarate <=> 3-Sulfinylpyruvate + L-Glutamate (R02619, EC 2.6.1.1). Catalysed by aspartate aminotransferase: aspB; aspartate aminotransferase: aspC_1.
- L-Cysteine + [Enzyme]-cysteine <=> [Enzyme]-S-sulfanylcysteine. [Enzyme]-cysteine + L-Cysteine <=> [Enzyme]-S-sulfanylcysteine + L-Alanine (R07460, EC 2.8.1.7). Catalysed by cysteine desulfurase: nifS (KPP03845_102400), iscS (KPP03845_105216).
- 3-Sulfino-L-alanine <=> Hypotaurine. 3-Sulfino-L-alanine <=> Hypotaurine + CO2 (R02466, EC 4.1.1.15). Catalysed by glutamate decarboxylase: gadA.
- Taurine <=> L-Cysteate. L-Cysteate <=> Taurine + CO2 (R01682, EC 4.1.1.15). Catalysed by glutamate decarboxylase: gadA.
- Taurine <=> Sulfoacetaldehyde. Taurine + 2-Oxoglutarate <=> Sulfoacetaldehyde + L-Glutamate (R01684, EC 2.6.1.55). Catalysed by taurine---2-oxoglutarate transaminase: gabT_1, davT.
- Mercaptopyruvate <=> L-Cysteine. L-Cysteine + 2-Oxoglutarate <=> Mercaptopyruvate + Glutamate (R00896, EC 2.6.1.1). Catalysed by aspartate aminotransferase: aspB; aspartate aminotransferase: aspC_1.
- Phosphoenolpyruvate <=> Pyruvate. Nucleoside triphosphate + Pyruvate <=> NDP + Phosphoenolpyruvate (R02320, EC 2.7.1.40). Catalysed by pyruvate kinase: pyk_1, pyk_2.
- Phosphoenolpyruvate <=> Enolpyruvoyl-2-diphospho-5'-guanosine. Phosphoenolpyruvate + GTP <=> Enolpyruvoyl-2-diphospho-5'-guanosine + Diphosphate (R12646, EC 2.7.7.105). Catalysed by 2-phospho-L-lactate/phosphoenolpyruvate guanylyltransferase: cofC.
- Enolpyruvoyl-2-diphospho-5'-guanosine <=> Dehydro coenzyme F420-0. Enolpyruvoyl-2-diphospho-5'-guanosine + 7,8-Didemethyl-8-hydroxy-5-deazariboflavin <=> GMP + Dehydro coenzyme F420-0 (R12648, EC 2.7.8.28). Catalysed by LPPG:FO 2-phospho-L-lactate transferase: cofD.
- Dehydro coenzyme F420-0 <=> Coenzyme F420-0. Coenzyme F420-0 + FMN <=> Dehydro coenzyme F420-0 + Reduced FMN (R12720, EC 1.3.8.17). Catalysed by dehydro coenzyme F420 reductase / coenzyme F420-0:L-glutamate ligase / coenzyme F420-1:gamma-L-glutamate ligase: fbiB_1.
- Oxaloacetate <=> L-Aspartate. L-Aspartate + H2O + Oxygen <=> Oxaloacetate + Ammonia + Hydrogen peroxide (R00357, EC 1.4.3.16). Catalysed by L-aspartate oxidase: nadB.
- 2-Oxoglutarate <=> Succinyl-CoA. 2-Oxoglutarate + CoA + NAD+ <=> Succinyl-CoA + CO2 + NADH + H+ (R08549, EC 1.2.1.105). Catalysed by dihydrolipoyl dehydrogenase: pdhD; multifunctional 2-oxoglutarate metabolism enzyme: kgd.
- D-Glutamate <=> D-Glutamine. D-Glutamine + H2O <=> D-Glutamate + Ammonia (R01579, EC 3.5.1.2). Catalysed by glutaminase: glsA; phosphoribosylformylglycinamidine synthase subunit PurQ / glutaminase: purQ.
- (3S)-Citramalyl-CoA <=> Itaconyl-CoA. (3S)-Citramalyl-CoA <=> Itaconyl-CoA + H2O (R02491, EC 4.2.1.56). Catalysed by itaconyl-CoA hydratase: mch (KPP03845_200131).
- (3S)-Citramalyl-CoA <=> (S)-2-Methylmalate. Succinyl-CoA + (S)-2-Methylmalate <=> Succinate + (3S)-Citramalyl-CoA (R03154, EC 2.8.3.22). Catalysed by itaconate CoA-transferase: uctC_1 (KPP03845_101950).
- trans,trans-Farnesyl diphosphate <=> (1E,4S,5E,7R)-Germacra-1(10),5-dien-11-ol. trans,trans-Farnesyl diphosphate + H2O <=> (1E,4S,5E,7R)-Germacra-1(10),5-dien-11-ol + Diphosphate (R07647, EC 4.2.3.22). Catalysed by germacradienol/geosmin synthase: cyc2_1 (KPP03845_105794).
- 5'-Methylthioadenosine <=> 5'-S-Methyl-5'-thioinosine. 5'-Methylthioadenosine + H2O <=> 5'-S-Methyl-5'-thioinosine + Ammonia (R09660, EC 3.5.4.31). Catalysed by 5-methylthioadenosine/S-adenosylhomocysteine deaminase: atzA (KPP03845_101331).
- 2-Methylpropanoyl-CoA <=> 2-Methylprop-2-enoyl-CoA. 2-Methylpropanoyl-CoA + Acceptor <=> 2-Methylprop-2-enoyl-CoA + Reduced acceptor (R02661, EC 1.3.8.5, 1.3.8.7). Catalysed by acyl-CoA dehydrogenase: acrC_1, carC, KPP03845_100804, KPP03845_101386, bbsG_1, bbsG_2, KPP03845_105644; short-chain 2-methylacyl-CoA dehydrogenase: mmgC_4 (KPP03845_102934).
- 2-Methylprop-2-enoyl-CoA <=> (S)-3-Hydroxyisobutyryl-CoA. 2-Methylprop-2-enoyl-CoA + H2O <=> (S)-3-Hydroxyisobutyryl-CoA (R04224, EC 4.2.1.17). Catalysed by enoyl-CoA hydratase: KPP03845_105186, echA8; 3-hydroxyacyl-CoA dehydrogenase / enoyl-CoA hydratase / 3-hydroxybutyryl-CoA epimerase: fadJ_2.
- (S)-3-Hydroxyisobutyrate <=> (S)-Methylmalonate semialdehyde. (S)-3-Hydroxyisobutyrate + NAD+ <=> (S)-Methylmalonate semialdehyde + NADH + H+ (R05066, EC 1.1.1.31). Catalysed by 3-hydroxyisobutyrate dehydrogenase: mmsB_2 (KPP03845_106585).
- (S)-Methylmalonate semialdehyde <=> Propanoyl-CoA. (S)-Methylmalonate semialdehyde + CoA + NAD+ <=> Propanoyl-CoA + CO2 + NADH + H+ (R00935, EC 1.2.1.27). Catalysed by malonate-semialdehyde dehydrogenase (acetylating) / methylmalonate-semialdehyde dehydrogenase: bauC_1, bauC_2.
- (S)-Methylmalonate semialdehyde <=> Methylmalonate. (S)-Methylmalonate semialdehyde + NAD+ + H2O <=> Methylmalonate + NADH + H+ (R03869, EC 1.2.1.3). Catalysed by aldehyde dehydrogenase (NAD+): puuC, ald_1, geoB, yfmT, aldA.
- (S)-Methylmalonate semialdehyde <=> L-3-Aminoisobutanoate. L-3-Aminoisobutanoate + 2-Oxoglutarate <=> (S)-Methylmalonate semialdehyde + L-Glutamate (R04188, EC 2.6.1.22). Catalysed by 4-aminobutyrate aminotransferase / (S)-3-amino-2-methylpropionate transaminase / 5-aminovalerate transaminase: gabT_2.
